# Benzoate degradation - Candidatus Filomicrobium marinum W
KEGG pathway fil00362
Organism: Candidatus Filomicrobium marinum W (Prokaryotes > Bacteria > Alphaproteobacteria > Filomicrobium)
Derived from the reference map by orthology, which does not show that the pathway is active here.
Class: Metabolism > Xenobiotics biodegradation and metabolism

## Reactions
Cyclohexane-1-carboxylate => trans-4-Hydroxycyclohexanecarboxylate. Cyclohexane-1-carboxylate + 2 Reduced ferredoxin + Oxygen + 2 H+ <=> trans-4-Hydroxycyclohexanecarboxylate + 2 Oxidized ferredoxin + H2O (R13327, EC 1.14.15.40). Catalysed by 3-phenylpropionate/trans-cinnamate dioxygenase ferredoxin reductase component: fdr (BN1229_v1_2293); ferredoxin, 2Fe-2S: fdxB (BN1229_v1_2936).
Catechol => 2-Hydroxymuconate semialdehyde. Catechol + Oxygen <=> 2-Hydroxymuconate semialdehyde (R00816, EC 1.13.11.2). Catalysed by catechol 2,3-dioxygenase: BN1229_v1_4059.
3-Hydroxypimeloyl-CoA => 3-Oxopimeloyl-CoA. 3-Hydroxypimeloyl-CoA + NAD+ <=> 3-Oxopimeloyl-CoA + NADH + H+ (R05305, EC 1.1.1.35). Catalysed by 3-hydroxyacyl-CoA dehydrogenase / enoyl-CoA hydratase / 3-hydroxybutyryl-CoA epimerase: BN1229_v1_2884.
Glutaryl-CoA => Crotonoyl-CoA. Glutaryl-CoA + Electron-transferring flavoprotein <=> Crotonoyl-CoA + Reduced electron-transferring flavoprotein + CO2 (R02488, EC 1.3.8.6). Catalysed by glutaryl-CoA dehydrogenase: BN1229_v1_0804, gcdH (BN1229_v1_3220).
Crotonoyl-CoA => (S)-3-Hydroxybutanoyl-CoA. (S)-3-Hydroxybutanoyl-CoA <=> Crotonoyl-CoA + H2O (R03026, EC 4.2.1.17). Catalysed by enoyl-CoA hydratase: paaF (BN1229_v1_0808), fadB (BN1229_v1_1289); 3-hydroxyacyl-CoA dehydrogenase / enoyl-CoA hydratase / 3-hydroxybutyryl-CoA epimerase: BN1229_v1_2884.
(S)-3-Hydroxybutanoyl-CoA => Acetoacetyl-CoA. (S)-3-Hydroxybutanoyl-CoA + NADP+ <=> Acetoacetyl-CoA + NADPH + H+ (R01976, EC 1.1.1.157). Catalysed by 3-hydroxybutyryl-CoA dehydrogenase: BN1229_v1_0806, hbdA (BN1229_v1_1150).
Acetoacetyl-CoA => Acetyl-CoA. 2 Acetyl-CoA <=> CoA + Acetoacetyl-CoA (R00238, EC 2.3.1.9). Catalysed by acetyl-CoA C-acetyltransferase: phbA (BN1229_v1_1520), yqeF (BN1229_v1_1534), fadI (BN1229_v1_2883).
3-Sulfocatechol => 2-Hydroxymuconate. 3-Sulfocatechol + Oxygen + H2O <=> 2-Hydroxymuconate + Sulfite (R07795, EC 1.13.11.2). Catalysed by catechol 2,3-dioxygenase: BN1229_v1_4059.
